One subsystem of EMBL GEMs Megasphaera massiliensis NP3, a genome-scale metabolic model of Megasphaera massiliensis NP3: 5 reactions and 5 genes.
The model file names no subsystems; reactions are grouped by the subsystem or pathway that their identifiers have in BiGG, VMH, KEGG or MetaCyc, so a group may be only a fragment of its pathway.

- L-Glutamine + 5-[(5-phospho-1-deoxyribulos-1-ylamino)methylideneamino]-1-(5-phosphoribosyl)imidazole-4-carboxamide -> 5-Amino-1-(5-Phospho-D-ribosyl)imidazole-4-carboxamide + D-erythro-1-(Imidazol-4-yl)glycerol 3-phosphate + L-Glutamate + 2 H+ in the cytosol. Imidazole glycerol 3 phosphate synthase (EC 2.4.2.-, 4.1.3.-, 4.3.2.), encoded by hisF [WP_044505429_1].
- L-Glutamate + 3-(Imidazol-4-yl)-2-oxopropyl phosphate -> 2-Oxoglutarate + H+ + L-Histidinol phosphate in the cytosol. Histidinol phosphate transaminase (EC 2.6.1.9), encoded by hisH [WP_044505427_1].
- Carbamoyl phosphate + L Ornithine <-> L-Citrulline + H+ + Phosphate in the cytosol. Ornithine carbamoyltransferase (EC 2.1.3.3), encoded by WP_044503562.1.
- H+ + H2O + 1-(5-Phosphoribosyl)-AMP -> 1-(5-Phosphoribosyl)-5-[(5-phosphoribosylamino)methylideneamino]imidazole-4-carboxamide in the cytosol. Phosphoribosyl AMP cyclohydrolase (EC 3.5.4.19), encoded by WP_044505430.1.
- O-Succinyl-L-homoserine + Methanethiol -> H+ + L-Methionine + Succinate in the cytosol. O succinylhomoserine lyase  methanethiol (EC 4.2.99.9), encoded by WP_044503807.1.

Subsystem: Amino acids and related molecules